Andres (Talon-Jost/SynCom): methylglyoxal degradation VI
Organism: an organism or community that the file does not name
7 reactions and 29 genes.

1. 1,2-Ethanediol:NAD+ oxidoreductase (rxn01305_c0), EC 1.1.1.77
   NAD + 1,2-Ethanediol ⇌ H+ + NADH + Glycolaldehyde  (cytosol)
   Genes: gnl_DSMZ_unitig_0_quiver_consensus_1269970_1268834 or gnl_DSMZ_unitig_0_quiver_consensus_1581801_1582934 or gnl_DSMZ_unitig_0_quiver_consensus_2678737_2679861 or gnl_DSMZ_unitig_0_quiver_consensus_3471936_3473072 or gnl_DSMZ_unitig_0_quiver_consensus_6373296_6372193

2. Propane-1,2-diol:NAD+ oxidoreductase (rxn01615_c0), EC 1.1.1.77
   NAD + 1,2-Propanediol ⇌ H+ + NADH + L-Lactaldehyde  (cytosol)
   Genes: gnl_DSMZ_unitig_0_quiver_consensus_1269970_1268834 or gnl_DSMZ_unitig_0_quiver_consensus_1581801_1582934 or gnl_DSMZ_unitig_0_quiver_consensus_2678737_2679861 or gnl_DSMZ_unitig_0_quiver_consensus_3471936_3473072 or gnl_DSMZ_unitig_0_quiver_consensus_6373296_6372193

3. (S)-Propane-1,2-diol:NAD+ oxidoreductase (rxn15317_c0), EC 1.1.1.77
   NAD + (2S)-propane-1,2-diol ⇌ H+ + NADH + L-Lactaldehyde  (cytosol)
   Genes: gnl_DSMZ_unitig_0_quiver_consensus_1269970_1268834 or gnl_DSMZ_unitig_0_quiver_consensus_1581801_1582934 or gnl_DSMZ_unitig_0_quiver_consensus_2678737_2679861 or gnl_DSMZ_unitig_0_quiver_consensus_3471936_3473072 or gnl_DSMZ_unitig_0_quiver_consensus_6373296_6372193

4. (R)-Propane-1,2-diol:NAD+ oxidoreductase (rxn02209_c0), EC 1.1.1.77
   NAD + (R)-1,2-Propanediol ⇌ H+ + NADH + D-Lactaldehyde  (cytosol)
   Genes: gnl_DSMZ_unitig_0_quiver_consensus_1269970_1268834 or gnl_DSMZ_unitig_0_quiver_consensus_1581801_1582934 or gnl_DSMZ_unitig_0_quiver_consensus_2678737_2679861 or gnl_DSMZ_unitig_0_quiver_consensus_3471936_3473072 or gnl_DSMZ_unitig_0_quiver_consensus_6373296_6372193

5. (R)-Lactaldehyde:NAD+ 2-oxidoreductase (rxn01273_c0), EC 1.2.1.47
   H2O + NAD + D-Lactaldehyde → 2 H+ + NADH + D-Lactate  (cytosol)
   Genes: gnl_DSMZ_unitig_0_quiver_consensus_1266793_1265372 or gnl_DSMZ_unitig_0_quiver_consensus_1271599_1270178 or gnl_DSMZ_unitig_0_quiver_consensus_2336076_2337554 or gnl_DSMZ_unitig_0_quiver_consensus_240730_242166 or gnl_DSMZ_unitig_0_quiver_consensus_2675802_2677316 or gnl_DSMZ_unitig_0_quiver_consensus_3129301_3130752 or gnl_DSMZ_unitig_0_quiver_consensus_3474543_3475964 or gnl_DSMZ_unitig_0_quiver_consensus_3929091_3930542 or gnl_DSMZ_unitig_0_quiver_consensus_398703_397282 or gnl_DSMZ_unitig_0_quiver_consensus_4062040_4060589 or gnl_DSMZ_unitig_0_quiver_consensus_4098407_4096932 or gnl_DSMZ_unitig_0_quiver_consensus_4192410_4190968 or gnl_DSMZ_unitig_0_quiver_consensus_4339101_4340543 or gnl_DSMZ_unitig_0_quiver_consensus_4456539_4457882 or gnl_DSMZ_unitig_0_quiver_consensus_5575875_5574460 or gnl_DSMZ_unitig_0_quiver_consensus_5932829_5931387 or gnl_DSMZ_unitig_0_quiver_consensus_6231957_6233459 or gnl_DSMZ_unitig_0_quiver_consensus_6529508_6530965 or gnl_DSMZ_unitig_0_quiver_consensus_6859512_6858040 or gnl_DSMZ_unitig_0_quiver_consensus_839521_840966

6. (R)-Lactate:ferricytochrome-c 2-oxidoreductase (rxn00146_c0), EC 1.1.2.4
   2 Cytochrome c3+ + D-Lactate → 2 H+ + Pyruvate + 2 Cytochrome c2+  (cytosol)
   Genes: gnl_DSMZ_unitig_0_quiver_consensus_4374407_4375903 and (gnl_DSMZ_unitig_0_quiver_consensus_4461123_4462475 or gnl_DSMZ_unitig_0_quiver_consensus_6679930_6678554)

7. (R)-Lactaldehyde:NAD+ oxidoreductase (rxn01831_c0), EC 1.1.1.21, 1.1.1.139
   NAD + D-Lactaldehyde ⇌ H+ + NADH + 2-Oxopropanal  (cytosol)
   Genes: gnl_DSMZ_unitig_0_quiver_consensus_3168040_3167264

Genes: gnl_DSMZ_unitig_0_quiver_consensus_4374407_4375903, gnl_DSMZ_unitig_0_quiver_consensus_4461123_4462475, gnl_DSMZ_unitig_0_quiver_consensus_6679930_6678554, gnl_DSMZ_unitig_0_quiver_consensus_1266793_1265372, gnl_DSMZ_unitig_0_quiver_consensus_1271599_1270178, gnl_DSMZ_unitig_0_quiver_consensus_2336076_2337554, gnl_DSMZ_unitig_0_quiver_consensus_240730_242166, gnl_DSMZ_unitig_0_quiver_consensus_2675802_2677316, gnl_DSMZ_unitig_0_quiver_consensus_3129301_3130752, gnl_DSMZ_unitig_0_quiver_consensus_3474543_3475964, gnl_DSMZ_unitig_0_quiver_consensus_3929091_3930542, gnl_DSMZ_unitig_0_quiver_consensus_398703_397282, gnl_DSMZ_unitig_0_quiver_consensus_4062040_4060589, gnl_DSMZ_unitig_0_quiver_consensus_4098407_4096932, gnl_DSMZ_unitig_0_quiver_consensus_4192410_4190968, gnl_DSMZ_unitig_0_quiver_consensus_4339101_4340543, gnl_DSMZ_unitig_0_quiver_consensus_4456539_4457882, gnl_DSMZ_unitig_0_quiver_consensus_5575875_5574460, gnl_DSMZ_unitig_0_quiver_consensus_5932829_5931387, gnl_DSMZ_unitig_0_quiver_consensus_6231957_6233459, gnl_DSMZ_unitig_0_quiver_consensus_6529508_6530965, gnl_DSMZ_unitig_0_quiver_consensus_6859512_6858040, gnl_DSMZ_unitig_0_quiver_consensus_839521_840966, gnl_DSMZ_unitig_0_quiver_consensus_1269970_1268834, gnl_DSMZ_unitig_0_quiver_consensus_1581801_1582934, gnl_DSMZ_unitig_0_quiver_consensus_2678737_2679861, gnl_DSMZ_unitig_0_quiver_consensus_3471936_3473072, gnl_DSMZ_unitig_0_quiver_consensus_6373296_6372193, gnl_DSMZ_unitig_0_quiver_consensus_3168040_3167264